One subsystem of Gut microbiome atlas model msp_0584, a genome-scale metabolic model of Eggerthella sp. CAG:298 (metagenomic species pangenome msp_0584): 18 reactions.
The model file names no subsystems; reactions are grouped by the subsystem or pathway that their identifiers have in BiGG, VMH, KEGG or MetaCyc, so a group may be only a fragment of its pathway.

reaction | equation | compartment | EC | gene rule | PMID
Hexosaminidase | H2O + Chitobiose => 2 N-Acetyl-D-glucosamine | cytosol | 3.2.1.52 | - | -
D-Glucosamine 1-phosphate 1,6-phosphomutase | D-Glucosamine1-phosphate <=> D-Glucosamine phosphate | cytosol | 5.4.2.10, 5.4.2.2 | - | -
CDPglucose 4,6-hydro-lyase | CDP-glucose => H2O + CDP-4-dehydro-6-deoxy-D-glucose | cytosol | 4.2.1.45 | - | -
CDP-4-dehydro-3,6-dideoxy-D-glucose:NAD+ 3-oxydoreductase | NADH + H+ + CDP-4-dehydro-6-deoxy-D-glucose => H2O + NAD + CDP-4-dehydro-3,6-dideoxy-D-glucose | cytosol | 1.17.1.1 | - | -
CDP-4-dehydro-3,6-dideoxy-D-glucose:NADP+ 3-oxydoreductase | NADPH + H+ + CDP-4-dehydro-6-deoxy-D-glucose => H2O + NADP + CDP-4-dehydro-3,6-dideoxy-D-glucose | cytosol | 1.17.1.1 | - | -
CTP:N-acylneuraminate cytidylyltransferase | CTP + NeuNGc => PPi + CMP-NeuNGc | cytosol | 2.7.7.43 | - | -
N-Acetylneuraminate 9-phosphate pyruvate-lyase | H2O + Phosphoenolpyruvate + N-Acetylmannosamine 6-phosphate => Phosphate + H+ + N-Acetylneuraminate 9-phosphate | cytosol | 2.5.1.56, 2.5.1.57 | - | -
UDP-2-acetamido-4-amino-2,4,6-trideoxyglucose:2-oxoglutarate | 2-Oxoglutarate + UDP-2-acetamido-4-amino-2,4,6-trideoxyglucose => L-Glutamate + UDP-2-acetamido-4-dehydro-2,6-dideoxyglucose | cytosol | 2.6.1.34 | - | -
Acetyl-CoA:D-glucosamine-1-phosphate N-acetyltransferase | Acetyl-CoA + D-Glucosamine1-phosphate => CoA + H+ + N-Acetyl-D-glucosamine1-phosphate | cytosol | 2.3.1.157, 2.3.1.4 | - | -
UTP:N-acetyl-alpha-D-glucosamine-1-phosphate uridylyltransferase | UTP + N-Acetyl-D-glucosamine1-phosphate <=> PPi + UDP-N-acetylglucosamine | cytosol | 2.7.7.23 | - | -
UDP-N-acetyl-D-glucosamine 2-epimerase | UDP-N-acetylglucosamine <=> UDP-N-acetyl-D-mannosamine | cytosol | 5.1.3.14 | - | -
rxn01953 | H2O + UDP-N-acetyl-D-mannosamine => UDP + N-Acetyl-D-mannosamine | cytosol | 3.1.4.-, 5.1.3.14 | - | -
N-Acetylneuraminate pyruvate-lyase (pyruvate-phosphorylating) | H2O + Phosphoenolpyruvate + N-Acetyl-D-mannosamine => Phosphate + H+ + Neu5Ac | cytosol | 2.5.1.56, 4.1.3.19 | - | -
CTP:N-acylneuraminate cytidylyltransferase | CTP + Neu5Ac => PPi + CMP-N-acetylneuraminate | cytosol | 2.7.7.43 | - | -
Phosphoenolpyruvate:UDP-N-acetyl-D-glucosamine | UDP-N-acetylglucosamine + Phosphoenolpyruvate <=> Phosphate + H+ + UDP-N-acetylglucosamine enolpyruvate | cytosol | 2.5.1.7 | - | -
UDP-N-acetylmuramate:NADP+ oxidoreductase | NADH + H+ + UDP-N-acetylglucosamine enolpyruvate => NAD + UDP-MurNAc | cytosol | 1.1.1.158 | - | -
UDP-N-acetylmuramate:NADP+ oxidoreductase | NADPH + H+ + UDP-N-acetylglucosamine enolpyruvate => NADP + UDP-MurNAc | cytosol | 1.1.1.158 | - | -
N-acetylmuramate 6-phosphate hydrolase | H2O + MurNAc 6-phosphate => D-Lactate + N-Acetyl-D-glucosamine 6-phosphate | cytosol | 4.2.1.126 | - | -

Subsystem: Amino sugar and nucleotide sugar metabolism